Transport, extracellular in an organism or community that the file does not name
Subsystem of ECOR38_model (tsuruubi/ECORMA), a genome-scale metabolic model of an organism or community that the file does not name. It holds 23 reactions and 21 genes.
The model file names no subsystems; reactions are grouped by the subsystem or pathway that their identifiers have in BiGG, VMH, KEGG or MetaCyc, so a group may be only a fragment of its pathway.

- Acetaldehyde [extracellular space] <-> Acetaldehyde [cytosol]. Acetaldehyde reversible transport, spontaneous (no gene).
- N-Acetyl-D-mannosamine [extracellular space] + Phosphoenolpyruvate [cytosol] -> N-Acetyl-D-mannosamine 6-phosphate [cytosol] + Pyruvate [cytosol]. N-acetyl-D-mannosamine transport via PTS, encoded by ECOR38_cds_3956 or ECOR38_cds_4421.
- 2-Oxoglutarate [extracellular space] + H+ [extracellular space] -> 2-Oxoglutarate [cytosol] + H+ [cytosol]. 2 oxoglutarate reversible transport via symport, encoded by ECOR38_cds_0323.
- L-Arginine [extracellular space] + H+ [extracellular space] -> L-Arginine [cytosol] + H+ [cytosol]. L arganine reversible transport via proton symport, encoded by ECOR38_cds_2679.
- L-Arginine [extracellular space] <-> L-Arginine [cytosol]. ARGtiDF, encoded by ECOR38_cds_2679.
- L-Cysteine [extracellular space] + H+ [extracellular space] -> L-Cysteine [cytosol] + H+ [cytosol]. L cysteine reversible transport via proton symport, encoded by ECOR38_cds_0294.
- ATP [cytosol] + Deoxyribose [extracellular space] + H2O [cytosol] -> ADP [cytosol] + Deoxyribose [cytosol] + H+ [cytosol] + Phosphate [cytosol]. Deoxyribose transport via ABC system, encoded by ECOR38_cds_3163 and ECOR38_cds_3586 and ECOR38_cds_3587 and ECOR38_cds_4800.
- H+ [extracellular space] + D-Lactate [extracellular space] -> H+ [cytosol] + D-Lactate [cytosol]. D lactate transport via proton symport, encoded by ECOR38_cds_4315.
- Fe2+ [extracellular space] -> Fe2+ [cytosol]. Iron  II  transport, encoded by ECOR38_cds_0931 or ECOR38_cds_2851 or ECOR38_cds_3833.
- D-Fructose [extracellular space] + Phosphoenolpyruvate [cytosol] -> D-Fructose 6-phosphate [cytosol] + Pyruvate [cytosol]. Fructose transport via PEP:Pyr PTS (f6p generating), encoded by ECOR38_cds_2136 or ECOR38_cds_2137 or ECOR38_cds_3893 or (ECOR38_cds_3644 and ECOR38_cds_3957).
- D-Glyceraldehyde [extracellular space] <-> D-Glyceraldehyde [cytosol]. Glyceraldehyde facilitated diffusion, encoded by ECOR38_cds_4665.
- Glycerol [cytosol] <-> Glycerol [extracellular space]. Glycerol transport via channel, encoded by ECOR38_cds_4665.
- Guanine [extracellular space] <-> Guanine [cytosol]. Guanine transport, encoded by ECOR38_cds_2665.
- H2O [extracellular space] <-> H2O [cytosol]. H2O transport via diffusion, spontaneous (no gene).
- L-Lysine [extracellular space] <-> L-Lysine [cytosol]. LYStiDF, encoded by ECOR38_cds_2679.
- Ornithine [extracellular space] <-> Ornithine [cytosol]. Ornithine transport via diffusion, encoded by ECOR38_cds_2679.
- H+ [extracellular space] + Spermidine [cytosol] -> H+ [cytosol] + Spermidine [extracellular space]. Spermidine transport in via proton antiport, encoded by ECOR38_cds_4907.
- H+ [extracellular space] + Succinate [extracellular space] -> H+ [cytosol] + Succinate [cytosol]. Succinate transport via proton symport, encoded by ECOR38_cds_0323.
- Thymine [extracellular space] <-> Thymine [cytosol]. Thymine reversible transport via facilated diffusion, encoded by ECOR38_cds_2665.
- Uracil [extracellular space] <-> Uracil [cytosol]. Uracil transport via facilated diffusion, encoded by ECOR38_cds_2665.
Boundary reactions, extracellular space, both ways: O2; Octadecenoate (n-C18:1); L-Homoserine.

Genes: ECOR38_cds_3956, ECOR38_cds_4421, ECOR38_cds_0323, ECOR38_cds_2679, ECOR38_cds_0294, ECOR38_cds_3163, ECOR38_cds_3586, ECOR38_cds_3587, ECOR38_cds_4800, ECOR38_cds_4315, ECOR38_cds_0931, ECOR38_cds_2851, ECOR38_cds_3833, ECOR38_cds_2136, ECOR38_cds_2137, ECOR38_cds_3893, ECOR38_cds_3644, ECOR38_cds_3957, ECOR38_cds_4665, ECOR38_cds_2665, ECOR38_cds_4907